Porphyrin and chlorophyll metabolism in Methylobacillus flagellatus KT
Subsystem of Methylobacillus flagellatus KT (ModelSEED/ProjectNotebooks), a genome-scale metabolic model of Methylobacillus flagellatus KT. It holds 30 reactions and 24 genes.
The model file names no subsystems; reactions are grouped by the subsystem or pathway that their identifiers have in BiGG, VMH, KEGG or MetaCyc, so a group may be only a fragment of its pathway.

- 5-Aminolevulinate ⇌ L-Glutamate1-semialdehyde in the cytosol. (S)-4-Amino-5-oxopentanoate 4,5-aminomutase (EC 5.4.3.8), encoded by peg_2701.
- H+ + NADPH + L-Glutamyl-tRNA-Glu ⇌ NADP + tRNA-Glu + L-Glutamate1-semialdehyde in the cytosol. L-glutamate-semialdehyde: NADP+ (EC 1.2.1.70), encoded by peg_2501.
- tRNA-Glu + ATP + L-Glutamate + H+ → AMP + PPi + L-Glutamyl-tRNA-Glu in the cytosol. L-Glutamate:tRNA(Glu) ligase (AMP-forming) (EC 6.1.1.17, 6.1.1.24), encoded by peg_1614.
- 2 ATP + 2 L-Glutamine + 2 H2O + Cobyrinate ⇌ 2 ADP + Cob(II)yrinate diamide + 2 Phosphate + 2 L-Glutamate + 2 H+ in the cytosol. rxn06979 (EC 6.3.5.11), encoded by peg_123.
- Adenosyl cobyrinate diamide + 4 ATP + 4 L-Glutamine + 4 H2O ⇌ 4 ADP + 4 Phosphate + 4 L-Glutamate + 4 H+ + Adenosylcobyric acid in the cytosol. adenosylcobyric acid synthase (glutamine-hydrolysing) (EC 6.3.5.10), encoded by peg_107.
- ATP + 1-Aminopropan-2-ol + Adenosylcobyric acid ⇌ ADP + Adenosyl cobinamide + Phosphate + H+ in the cytosol. adenosylcobyric acid:(R)-1-aminopropan-2-ol ligase (ADP-forming) (EC 6.3.1.10), encoded by peg_106.
- ATP + Cobinamide ⇌ Adenosyl cobinamide + Triphosphate in the cytosol. ATP:cobinamide Cobeta-adenosyltransferase (EC 2.5.1.17), encoded by peg_124 or peg_626.
- Cob(I)yrinate diamide + ATP ⇌ Adenosyl cobyrinate diamide + Triphosphate in the cytosol. ATP:cob(I)yrinic acid-a,c-diamide Cobeta-adenosyltransferase (EC 2.5.1.17), encoded by peg_124 or peg_626.
- Cbl + ATP ⇌ Triphosphate + Calomide in the cytosol. cob(I)alamin adenosyltransferase (EC 2.5.1.17), encoded by peg_124 or peg_626.
- alpha-Ribazole + Adenosylcobinamide-GDP ⇌ GMP + Calomide in the cytosol. Adenosylcobalamin 5'-phosphate synthase (EC 2.7.8.26), encoded by peg_103.
- Adenosyl cobinamide + ATP ⇌ ADP + H+ + Adenosyl cobinamide phosphate in the cytosol. Adenosyl cobinamide kinase (EC 2.7.1.156), encoded by peg_117.
- (R)-1-Aminopropan-2-yl phosphate + ATP + Adenosylcobyric acid ⇌ ADP + Phosphate + 2 H+ + Adenosyl cobinamide phosphate in the cytosol. adenosylcobyric acid:(R)-1-aminopropan-2-yl phosphate ligase (EC 6.3.1.10), encoded by peg_106.
- H+ + Adenosyl cobinamide phosphate + GTP ⇌ Adenosylcobinamide-GDP + PPi in the cytosol. Adenosyl cobinamide phosphate guanyltransferase (EC 2.7.7.62), encoded by peg_117.
- Adenosyl cobinamide + GTP ⇌ H+ + GDP + Adenosyl cobinamide phosphate in the cytosol. rxn04413 (EC 2.7.1.156), encoded by peg_117.
- flavin_mononucleotide reduced_C17H22N4O9P + 2 Cob(II)yrinate diamide ⇌ FMN + 2 Cob(I)yrinate diamide + 2 H+ in the cytosol. cob(II)yrinic acid-a,c-diamide:FMN oxidoreductase (EC 1.16.8.1), encoded by peg_119.
- H+ + L-Threonine phosphate → CO2 + (R)-1-Aminopropan-2-yl phosphate in the cytosol. L-threonine-O-3-phosphate carboxy-lyase (EC 4.1.1.81), encoded by peg_105.
- 2 5-Aminolevulinate → Porphobilinogen + H+ + 2 H2O in the cytosol. 5-Aminolevulinate hydro-lyase(adding 5-aminolevulinate and (EC 4.2.1.24), encoded by peg_2493.
- 4 Porphobilinogen + H2O → 4 NH3 + Hydroxymethylbilane in the cytosol. Porphobilinogen ammonia-lyase (polymerizing) (EC 2.5.1.61, 4.3.1.8), encoded by peg_37.
- Hydroxymethylbilane ⇌ H2O + UroporphyrinogenIII in the cytosol. Hydroxymethylbilane hydro-lyase(cyclizing) (EC 4.2.1.75), encoded by peg_36.
- 2 S-Adenosyl-L-methionine + UroporphyrinogenIII ⇌ Precorrin 2 + 2 S-Adenosyl-homocysteine + 2 H+ in the cytosol. S-Adenosyl-L-methionine:uroporphyrin-III C-methyltransferase (EC 2.1.1.107), encoded by peg_321 or peg_654.
- Precorrin 2 + NAD ⇌ Sirohydrochlorin + NADH + H+ in the cytosol. S-Adenosyl-L-methionine:uroporphyrin-III C-methyltransferase (EC 1.3.1.76), encoded by peg_321 or peg_654.
- 4 H+ + UroporphyrinogenIII ⇌ 4 CO2 + CoproporphyrinogenIII in the cytosol. Uroporphyrinogen-III carboxy-lyase (EC 4.1.1.37), encoded by peg_2703.
- CoproporphyrinogenIII + 2 H+ + O2 ⇌ 2 CO2 + 2 H2O + ProtoporphyrinogenIX in the cytosol. Coproporphyrinogen:oxygen oxidoreductase(decarboxylating) (EC 1.3.3.3), encoded by peg_345.
- 3 O2 + 2 ProtoporphyrinogenIX ⇌ 2 Protoporphyrin + 6 H2O in the cytosol. Protoporphyrinogen-IX:oxygen oxidoreductase (EC 1.3.3.4), encoded by GAP.
- Fe2+ + Protoporphyrin ⇌ Heme + 2 H+ in the cytosol. Protoporphyrin ferro-lyase (EC 4.99.1.1), encoded by peg_774.
- Heme + Farnesyldiphosphate + H2O ⇌ PPi + hemeO in the cytosol. Heme O synthase (EC 2.5.1.-), encoded by peg_1315.
- 4 Fe2+ + 4 H+ + O2 ⇌ 4 fe3 + 2 H2O in the cytosol. Fe(II):oxygen oxidoreductase (EC 1.16.3.1), encoded by peg_1149.
- Nicotinate ribonucleotide + Dimethylbenzimidazole ⇌ H+ + alpha-Ribazole 5'-phosphate + Niacin in the cytosol. Nicotinate-nucleotide:dimethylbenzimidazole (EC 2.4.2.21), encoded by INITIAL.
- alpha-Ribazole 5'-phosphate + H2O → alpha-Ribazole + Phosphate + H+ in the cytosol. alpha-ribazole 5-phosphate phosphatase (EC 3.1.3.73), encoded by INITIAL.
- 4 H+ + UroporphyrinogenI ⇌ CoproporphyrinogenI + 4 CO2 in the cytosol. Uroporphyrinogen I carboxy-lyase (EC 4.1.1.37), encoded by peg_2703.